Citric Acid Cycle in an organism or community that the file does not name
Subsystem of B_crossotus (behzadk/ParaGEM), a genome-scale metabolic model of an organism or community that the file does not name. It holds 7 reactions and 6 genes.
The model file names no subsystems; reactions are grouped by the subsystem or pathway that their identifiers have in BiGG, VMH, KEGG or MetaCyc, so a group may be only a fragment of its pathway.

1. Citrate synthase, EC 2.3.3.3
   Acetyl-CoA + H2O + Oxaloacetate => Citrate + CoA + H+  (cytosol)
   Genes: EFF67474_1 or EFF69402_1

2. Aconitase, EC 4.2.1.3
   Citrate <=> Isocitrate  (cytosol)
   Genes: EFF69396_1

3. Aconitase (half-reaction B, Isocitrate hydro-lyase), EC 4.2.1.3
   Cis-Aconitate + H2O <=> Isocitrate  (cytosol)
   Genes: EFF69396_1

4. Isocitrate dehydrogenase (NADP), EC 1.1.1.42
   Isocitrate + NADP+ <=> 2-Oxoglutarate + CO2 + NADPH  (cytosol)
   Genes: EFF68316_1

5. 2-Oxogluterate dehydrogenase, EC 2.3.1.61
   2-Oxoglutarate + CoA + NAD+ => CO2 + NADH + Succinyl-CoA  (cytosol)

6. Aconitase (half-reaction A, Citrate hydro-lyase), EC 4.2.1.3
   Citrate <=> Cis-Aconitate + H2O  (cytosol)
   Genes: EFF69396_1

7. Fumarase, EC 4.2.1.2
   Fumarate + H2O <=> L-Malate  (cytosol)
   Genes: EFF69126_1 and EFF69127_1